Glycine, serine, alanine, and threonine metabolism in Streptococcus mutans NLML8
Subsystem of AGORA2 Streptococcus mutans NLML8, a genome-scale metabolic model of Streptococcus mutans NLML8, version 2.01. It holds 13 reactions and 14 genes.

reaction | equation | compartment | EC | gene rule | PMID
aspartate kinase, irreversible | L-aspartate + ATP => 4-Phospho-L-aspartate + ADP | cytosol | - | 857115.3.801.peg | -
aspartate-semialdehyde dehydrogenase | L-Aspartate 4-semialdehyde + NADP+ + phosphate <=> 4-Phospho-L-aspartate + H+ + NADPH | cytosol | 1.2.1.11 | 857115.3.92_2.peg | -
choline dehydrogenase | Choline + NAD+ => betaine aldehyde + H+ + NADH | cytosol | 1.1.1.-, 1.1.1.1 | SMU88_RS00740 or SMU88_RS01670 | -
glycine cleavage complex | S-Aminomethyldihydrolipoylprotein + 5,6,7,8-Tetrahydrofolate => Dihydrolipolprotein + 5,10-Methylenetetrahydrofolate + Ammonium | cytosol | 2.1.2.10 | SMU88_RS02175 or WP_002301013.1 | -
glycine-cleavage complex | Dihydrolipolprotein + NAD+ => H+ + Lipoylprotein + NADH | cytosol | 1.8.1.4 | WP_002301173.1 | -
Glycine Hydroxymethyltransferase, Reversible | L-serine + 5,6,7,8-Tetrahydrofolate <=> Glycine + H2O + 5,10-Methylenetetrahydrofolate | cytosol | 2.1.2.1 | 857115.3.914.peg | -
homoserine dehydrogenase (NADH) | L-homoserine + NAD+ <=> L-Aspartate 4-semialdehyde + H+ + NADH | cytosol | 1.1.1.3 | 857115.3.113.peg | -
homoserine dehydrogenase (NADPH) | L-homoserine + NADP+ <=> L-Aspartate 4-semialdehyde + H+ + NADPH | cytosol | 1.1.1.3 | 857115.3.113.peg | -
homoserine kinase | ATP + L-homoserine => ADP + H+ + O-phosphonato-L-homoserine(2-) | cytosol | 2.7.1.39 | 857115.3.112_6.peg | -
Threonine Synthase | H2O + O-phosphonato-L-homoserine(2-) => phosphate + L-threonine | cytosol | 4.2.3.1 | 857115.3.149.peg | -
L-Threonine Deaminase | L-threonine => 2-Oxobutanoate + Ammonium | cytosol | 4.3.1.19 | 857115.3.1573_3.peg | -
Phosphoserine Transaminase | 3-phosphonatooxypyruvate(3-) + L-glutamate => 2-Oxoglutarate + O-Phospho-L-serine | cytosol | 2.6.1.52 | 857115.3.1657_2.peg | -
Phosphoserine Phosphatase (L-Serine) | H2O + O-Phospho-L-serine => phosphate + L-serine | cytosol | 3.1.3.3 | 857115.3.525_4.peg | -

Genes: 857115.3.92_2.peg, 857115.3.801.peg, SMU88_RS00740, SMU88_RS01670, SMU88_RS02175, WP_002301013.1, WP_002301173.1, 857115.3.914.peg, 857115.3.113.peg, 857115.3.112_6.peg, 857115.3.1657_2.peg, 857115.3.525_4.peg, 857115.3.1573_3.peg, 857115.3.149.peg